Lysine degradation in [Eubacterium] sp. CAG:192 (metagenomic species pangenome msp_0551)
Subsystem of Gut microbiome atlas model msp_0551, a genome-scale metabolic model of [Eubacterium] sp. CAG:192 (metagenomic species pangenome msp_0551). It holds 3 reactions.
The model file names no subsystems; reactions are grouped by the subsystem or pathway that their identifiers have in BiGG, VMH, KEGG or MetaCyc, so a group may be only a fragment of its pathway.

reaction | equation | compartment | EC | gene rule | PMID
rxn00322: L-Lysine carboxy-lyase | L-Lysine + H+ → CO2 + Cadaverine | cytosol | 4.1.1.18 | - | -
rxn02351: 5,10-Methylenetetrahydrofolate:glycine hydroxymethyltransferase | Glycine + 4-Trimethylammoniobutanal ⇌ 3-Hydroxy-N6,N6,N6-trimethyl-L-lysine | cytosol | 2.1.2.1, 4.1.2.- | - | -
rxn02830: N6-Acetyl-L-lysine:2-oxoglutarate aminotransferase | 2-Oxoglutarate + N6-Acetyl-L-lysine ⇌ L-Glutamate + 2-Oxo-6-acetamidocaproate | cytosol | 2.6.1.39, 2.6.1.65, 2.6.1.- | - | -